# Fructose and mannose metabolism - Streptococcus suis P1/7 (serotype 2)
KEGG pathway ssi00051
Organism: Streptococcus suis P1/7 (serotype 2) (Prokaryotes > Bacteria > Bacilli > Streptococcus)
Derived from the reference map by orthology, which does not show that the pathway is active here.
Class: Metabolism > Carbohydrate metabolism

Reactions:
- D-Fructose 6-phosphate <=> D-Mannose 6-phosphate. D-Mannose 6-phosphate <=> D-Fructose 6-phosphate (R00772, EC 5.3.1.8). Catalysed by mannose-6-phosphate isomerase: pmi (SSU1420).
- D-Fructose => D-Fructose 6-phosphate. ATP + D-Fructose <=> ADP + D-Fructose 6-phosphate (R00760, EC 2.7.1.4). Catalysed by fructokinase: scrK (SSU1617).
- D-Fructose 6-phosphate => D-Fructose 1,6-bisphosphate. ATP + D-Fructose 6-phosphate <=> ADP + D-Fructose 1,6-bisphosphate (R00756, EC 2.7.1.11). Catalysed by 6-phosphofructokinase 1: pfk (SSU0494).
- D-Fructose 1,6-bisphosphate <=> D-Glyceraldehyde 3-phosphate. D-Fructose 1,6-bisphosphate <=> Glycerone phosphate + D-Glyceraldehyde 3-phosphate (R01068, EC 4.1.2.13). Catalysed by fructose-bisphosphate aldolase, class II: fba (SSU0312).
- D-Glyceraldehyde 3-phosphate <=> Glycerone phosphate (R01015, EC 5.3.1.1). Catalysed by triosephosphate isomerase (TIM): tpi (SSU0483).
- D-Fructose 1-phosphate <=> Glycerone phosphate + D-Glyceraldehyde (R02568, EC 4.1.2.13). Catalysed by fructose-bisphosphate aldolase, class II: fba.
- D-Fructose 1-phosphate => D-Fructose 1,6-bisphosphate. ATP + D-Fructose 1-phosphate <=> ADP + D-Fructose 1,6-bisphosphate (R13203, EC 2.7.1.56). Catalysed by 1-phosphofructokinase: fruK (SSU0767).
- D-Fructose => D-Fructose 1-phosphate. Protein N(pi)-phospho-L-histidine + D-Fructose <=> Protein histidine + D-Fructose 1-phosphate (R03232, EC 2.7.1.202). Catalysed by fructose PTS system EIIBC or EIIC component: fruA (SSU0768).
- D-Mannose => D-Mannose 6-phosphate. Protein N(pi)-phospho-L-histidine + D-Mannose <=> Protein histidine + D-Mannose 6-phosphate (R02630, EC 2.7.1.191). Catalysed by mannose PTS system EIIA component: SSU0406; mannose PTS system EIIAB component: manL (SSU1583), SSU0403; mannose PTS system EIIC component: SSU0404, manM (SSU1584); mannose PTS system EIID component: SSU0405, manN (SSU1585).
- D-Mannitol 1-phosphate <=> Mannitol. D-Mannitol 1-phosphate + H2O <=> Mannitol + Orthophosphate (R02167, EC 3.1.3.22). Catalysed by mannitol-1-/sugar-/sorbitol-6-phosphatase: SSU0684.
